One subsystem of Path2Models BMID000000141719, a genome-scale metabolic model of Bifidobacterium longum subsp. infantis (strain 157F): 2 reactions and 2 genes.
The model assigns no subsystems; reactions are grouped by the KEGG pathway of their KEGG reaction, so a group may be only a fragment of its pathway. Arrows are two-way because the pipeline did not curate directions.

1. L-Phenylalanine:2-oxoglutarate aminotransferase, EC 2.6.1.1, 2.6.1.24, 2.6.1.42, 2.6.1.5, 2.6.1.57, 2.6.1.58, 2.6.1.60, 2.6.1.7, 2.6.1.9
   2-oxoglutarate + L-phenylalanine ⇌ keto-phenylpyruvate + L-glutamate  (intracellular)
   Genes: BLIF_1351 or BLIF_0951

2. L-phenylalanine:pyruvate aminotransferase, EC 2.6.1.58
   pyruvate + L-phenylalanine ⇌ keto-phenylpyruvate + L-alanine zwitterion  (intracellular)
   Genes: BLIF_0951 or BLIF_1351

Subsystem: Tropane, piperidine and pyridine alkaloid biosynthesis